One subsystem of AGORA2 Escherichia coli 2756500, a genome-scale metabolic model of Escherichia coli 2756500, version 2.01: 21 reactions and 23 genes.

- N2-Acetyl-L-aminoadipyl-delta-phosphate + Nicotinamide adenine dinucleotide phosphate - reduced => N2-Acetyl-L-aminoadipate semialdehyde + Nicotinamide adenine dinucleotide phosphate + hydrogenphosphate in the cytosol. Lysine biosynthesis AAA pathway 2/AcetylCoA to Lysine, encoded by EC2756500_RS21150 or WP_001289162.1 or WP_001375360.1.
- Water + Lysopine + Nicotinamide adenine dinucleotide phosphate <=> proton + L-lysine + Nicotinamide adenine dinucleotide phosphate - reduced + Pyruvate in the cytosol. N2-(D-1-carboxylethyl)-L-lysine:NADP+ oxidoreductase (L-lysine-forming), encoded by WP_001295331.1 or EC2756500_RS03345.
- L-lysine <=> (3S)-3,6-Diaminohexanoate in the cytosol. Lysine 2,3-aminomutase (EC 5.4.3.2), encoded by EC2756500_RS25090.
- proton + L-lysine => 1,5-Diaminopentane + Carbon dioxide in the cytosol. lysine decarboxylase (EC 4.1.1.18), encoded by (WP_000978647.1 or WP_001295380.1) or EC2756500_RS24875 or EC2756500_RS02345.
- 1,5-Diaminopentane + 2-Oxoglutarate => L-glutamate + Water + proton + Piperideine in the cytosol. Cadaverine aminotranferase, no gene assigned.
- 5-Aminopentanoate + 2-Oxoglutarate <=> L-glutamate + 5-Oxopentanoate in the cytosol. 5-aminopentanoate:2-oxoglutarate aminotransferase (EC 2.6.1.48), no gene assigned.
- 2-Oxoglutarate + N-Succinyl-LL-2,6-diaminoheptanedioate <=> L-glutamate + N-Succinyl-2-L-amino-6-oxoheptanedioate in the cytosol. succinyldiaminopimelate transaminase (EC 2.6.1.17), encoded by 1116012.3.4052_8.peg.
- Water + Nicotinamide adenine dinucleotide + 5-Oxopentanoate <=> Glutarate + 2 proton + Nicotinamide adenine dinucleotide - reduced in the cytosol. glutarate-semialdehyde:NAD+ oxidoreductase (EC 1.2.1.20), no gene assigned.
- ATP + Coenzyme A + Glutarate => ADP + glutaryl-CoA(5-) + hydrogenphosphate in the cytosol. glutaryl-CoA synthetase (EC 6.2.1.6), no gene assigned.
- 2 Water + Nicotinamide adenine dinucleotide + Piperideine => 5-Aminopentanoate + proton + Nicotinamide adenine dinucleotide - reduced in the cytosol. Piperideine dehydrogenase (EC 1.5.1), no gene assigned.
- L-lysine <=> D-lysine in the cytosol. Lysine racemase, encoded by EC2756500_RS23390 or EC2756500_RS14190.
- D-lysine <=> 2,5-Diaminohexanoate in the cytosol. D-2,6-Diaminohexanoic acid 5,6-aminomutase, encoded by WP_000045291.1.
- L-Aspartate 4-semialdehyde + Pyruvate <=> 4-hydroxy-tetrahydrodipicolinate + Water + proton in the cytosol. 4-hydroxy-tetrahydrodipicolinate synthase, encoded by 1116012.3.2947.peg.
- 4-hydroxy-tetrahydrodipicolinate + proton + Nicotinamide adenine dinucleotide - reduced <=> Water + Nicotinamide adenine dinucleotide + 2,3,4,5-Tetrahydrodipicolinate in the cytosol. 4-hydroxy-tetrahydrodipicolinate reductase, encoded by 1116012.3.286.peg.
- Water + Succinyl-CoA + 2,3,4,5-Tetrahydrodipicolinate => Coenzyme A + N-Succinyl-2-L-amino-6-oxoheptanedioate in the cytosol. tetrahydrodipicolinate succinylase (EC 2.3.1.117), encoded by 1116012.3.431.peg.
- Water + N6-Acetyl-LL-2,6-diaminoheptanedioate <=> LL-2,6-Diaminoheptanedioate + Acetate in the cytosol. N-acetyl-L,L-diaminopimelate deacetylase (EC 3.5.1.47), encoded by 1116012.3.4537_17.peg.
- LL-2,6-Diaminoheptanedioate <=> meso-2,6-Diaminoheptanedioate in the cytosol. diaminopimelate epimerase (EC 5.1.1.7), encoded by EC2756500_RS23205 or WP_001456767.1.
- meso-2,6-Diaminoheptanedioate + proton => Carbon dioxide + L-lysine in the cytosol. diaminopimelate decarboxylase (EC 4.1.1.20), encoded by 1116012.3.2541_21.peg.
- S-Adenosyl-L-methionine + Peptidyl-L-lysine => Protein N6-Methyl-L-Lysine + S-Adenosyl-L-homocysteine in the cytosol. HMR 6975 (EC 2.1.1.43), encoded by EC2756500_RS13380.
- Protein N6-Methyl-L-Lysine + S-Adenosyl-L-methionine => Protein N6,N6-dimethyl-L-lysine + S-Adenosyl-L-homocysteine in the cytosol. S-Adenosyl-L-Methionine:Cytochrome-C-L-Lysine N6-Methyltransferase (EC 2.1.1.43), encoded by EC2756500_RS13380.
- Water + N-Succinyl-LL-2,6-diaminoheptanedioate => LL-2,6-Diaminoheptanedioate + Succinate in the cytosol. succinyl-diaminopimelate desuccinylase (EC 3.5.1.18), encoded by 1116012.3.2939.peg.

Genes: 1116012.3.286.peg, 1116012.3.2947.peg, EC2756500_RS21150, WP_001289162.1, WP_001375360.1, WP_001295331.1, EC2756500_RS03345, WP_000045291.1, 1116012.3.4537_17.peg, 1116012.3.2541_21.peg, EC2756500_RS23205, WP_001456767.1, EC2756500_RS13380, EC2756500_RS25090, WP_000978647.1, WP_001295380.1, EC2756500_RS24875, EC2756500_RS02345, EC2756500_RS23390, EC2756500_RS14190, 1116012.3.2939.peg, 1116012.3.4052_8.peg, 1116012.3.431.peg

Subsystem: Lysine metabolism